UDP-N-acetylmuramoyl-pentapeptide biosynthesis I (meso-diaminopimelate containing) in an organism or community that the file does not name
Subsystem of filtered-Reactions.tbl (DriesClose/Validation-PaRMMoSaHN), a genome-scale metabolic model of an organism or community that the file does not name. It holds 9 reactions and 9 genes.

1. Phosphoenolpyruvate:UDP-N-acetyl-D-glucosamine 1-carboxyvinyl-transferase, EC 2.5.1.7
   Phosphoenolpyruvate + UDP-N-acetylglucosamine => Phosphate + UDP-N-acetylglucosamine enolpyruvate  (cytosol)
   Genes: BCPNCO_14650 or BCPNCO_18065

2. UDP-N-acetylmuramate:NADP+ oxidoreductase, EC 1.3.1.98, 1.1.1.158
   H+ + NADH + UDP-N-acetylglucosamine enolpyruvate => NAD + UDP-MurNAc  (cytosol)
   Genes: BCPNCO_02790

3. UDP-N-acetylmuramate:L-alanine ligase (ADP-forming), EC 6.3.2.8
   ATP + L-Alanine + UDP-MurNAc => Phosphate + H+ + ADP + UDP-N-acetylmuramoyl-L-alanine  (cytosol)
   Genes: BCPNCO_16485

4. UDP-N-acetylmuramoyl-L-alanine:D-glutamate ligase(ADP-forming), EC 6.3.2.9
   ATP + D-Glutamate + UDP-N-acetylmuramoyl-L-alanine => Phosphate + H+ + ADP + UDP-N-acetylmuramoyl-L-alanyl-D-glutamate  (cytosol)
   Genes: BCPNCO_16315

5. UDP-N-acetylmuramoyl-L-alanyl-D-glutamate:(L)-meso-2,6-diaminoheptanedioate gamma-ligase (ADP-forming), EC 6.3.2.13
   ATP + meso-2,6-Diaminopimelate + UDP-N-acetylmuramoyl-L-alanyl-D-glutamate => Phosphate + H+ + ADP + UDP-N-acetylmuramoyl-L-alanyl-D-gamma-glutamyl-meso-2-6-diaminopimelate  (cytosol)
   Genes: BCPNCO_10930 or BCPNCO_14420

6. UDP-N-acetylmuramoyl-L-alanyl-D-glutamyl-meso-2,6-diaminoheptanedioate:D-alanyl-D-alanine ligase(ADP-forming), EC 6.3.2.10
   ATP + Ala-Ala + UDP-N-acetylmuramoyl-L-alanyl-D-gamma-glutamyl-meso-2-6-diaminopimelate => Phosphate + H+ + ADP + UDP-N-acetylmuramoyl-L-alanyl-D-glutamyl-6-carboxy-L-lysyl-D-alanyl- D-alanine  (cytosol)
   Genes: BCPNCO_10925

7. UDP-N-acetylmuramate:NADP+ oxidoreductase, EC 1.3.1.98, 1.1.1.158
   H+ + NADPH + UDP-N-acetylglucosamine enolpyruvate => NADP + UDP-MurNAc  (cytosol)
   Genes: BCPNCO_02790

8. D-AlanineD-Alanine ligase (ADP-forming), EC 6.3.2.4
   ATP + 2 D-Alanine => Phosphate + H+ + ADP + Ala-Ala  (cytosol)
   Genes: BCPNCO_14815

9. UDP-N-acetylmuramoyl-L-alanyl-D-glutamyl-L-lysine:alanyl-D-alanine ligase (ADP-forming), EC 6.3.2.10
   ATP + Ala-Ala + UDP-N-acetylmuramoyl-L-alanyl-D-glutamyl-L-lysine => Phosphate + H+ + ADP + UDP-N-acetylmuramoyl-L-alanyl-D-glutamyl-L-lysyl-D-alanyl-D-alanine  (cytosol)
   Genes: BCPNCO_10925